KBase model GCF_000325705.1: Arginine and proline metabolism
Organism: Echinicola vietnamensis DSM 17526
23 reactions and 25 genes.
The model file names no subsystems; reactions are grouped by the subsystem or pathway that their identifiers have in BiGG, VMH, KEGG or MetaCyc, so a group may be only a fragment of its pathway.

1. trans-4-Hydroxy-L-proline 2-epimerase (rxn02360_c0), EC 5.1.1.8
   trans-4-Hydroxy-L-proline ⇌ cis-4-Hydroxy-D-proline  (cytosol)
   Genes: ECHVI_RS19215
   KEGG R03296

2. 1-Pyrroline-4-hydroxy-2-carboxylate aminohydrolase (decyclizing) (rxn01635_c0), EC 3.5.4.22
   NH3 + 2,5-Dioxopentanoate → H2O + H+ + 1-Pyrroline-4-hydroxy-2-carboxylate  (cytosol)
   Genes: ECHVI_RS19225
   KEGG R02280

3. L-Arginine iminohydrolase (rxn00395_c0), EC 3.5.3.6
   H2O + L-Arginine → NH3 + Citrulline  (cytosol)
   Genes: ECHVI_RS00575
   KEGG R00552

4. N2-Acetyl-L-ornithine:2-oxoglutarate aminotransferase (rxn01637_c0), EC 2.6.1.11
   2-Oxoglutarate + N-Acetylornithine ⇌ L-Glutamate + 2-Acetamido-5-oxopentanoate  (cytosol)
   Genes: ECHVI_RS18705
   KEGG R02283

5. ATP:L-glutamate 5-phosphotransferase (rxn00179_c0), EC 2.7.2.11
   ATP + L-Glutamate ⇌ ADP + L-Glutamyl 5-phosphate  (cytosol)
   Genes: ECHVI_RS20510 and ECHVI_RS12840 and ECHVI_RS19605
   KEGG R00239

6. L-glutamate-5-semialdehyde:NADP+ 5-oxidoreductase (phosphorylating) (rxn02373_c0), EC 1.2.1.41
   NADPH + H+ + L-Glutamyl 5-phosphate → NADP + Phosphate + L-Glutamate5-semialdehyde  (cytosol)
   Genes: ECHVI_RS12835
   KEGG R03313

7. L-glutamate 5-semialdehyde dehydratase (spontaneous) (rxn02374_c0)
   L-Glutamate5-semialdehyde → H2O + H+ + 1-Pyrroline-5-carboxylate  (cytosol)
   KEGG R03314

8. L-Proline:NADP+ 5-oxidoreductase (rxn00931_c0), EC 1.5.1.2
   NADP + L-Proline ⇌ NADPH + 2 H+ + 1-Pyrroline-5-carboxylate  (cytosol)
   Genes: ECHVI_RS12845 and ECHVI_RS12095
   KEGG R01251

9. L-Proline:NAD+ 5-oxidoreductase (rxn00929_c0), EC 1.5.1.2
   NAD + L-Proline ⇌ NADH + 2 H+ + 1-Pyrroline-5-carboxylate  (cytosol)
   Genes: ECHVI_RS12095 and ECHVI_RS12845
   KEGG R01248

10. L-Ornithine:2-oxo-acid aminotransferase (rxn00467_c0), EC 2.6.1.13
   2-Oxoglutarate + Ornithine ⇌ L-Glutamate + L-Glutamate5-semialdehyde  (cytosol)
   Genes: ECHVI_RS02790
   KEGG R00667

11. Acetyl-CoA:L-glutamate N-acetyltransferase (rxn00192_c0), EC 2.3.1.1
   Acetyl-CoA + L-Glutamate → CoA + H+ + N-Acetyl-L-glutamate  (cytosol)
   Genes: ECHVI_RS05315
   KEGG R00259

12. ATP:N-acetyl-L-glutamate 5-phosphotransferase (rxn01917_c0), EC 2.7.2.8
   ATP + N-Acetyl-L-glutamate ⇌ ADP + n-acetylglutamyl-phosphate  (cytosol)
   Genes: ECHVI_RS18715
   KEGG R02649

13. N-acetyl-L-glutamate-5-semialdehyde:NADP+ 5-oxidoreductase (phosphrylating) (rxn02465_c0), EC 1.2.1.38
   NADPH + H+ + n-acetylglutamyl-phosphate → NADP + Phosphate + 2-Acetamido-5-oxopentanoate  (cytosol)
   Genes: ECHVI_RS18700
   KEGG R03443

14. L-Glutamate 5-semialdehyde:NAD+ oxidoreductase (rxn00183_c0), EC 1.2.1.88, 1.5.1.12
   H2O + NAD + L-Glutamate5-semialdehyde → NADH + L-Glutamate + 2 H+  (cytosol)
   Genes: ECHVI_RS06330
   KEGG R00245

15. L-arginine carboxy-lyase (agmatine-forming) (rxn00405_c0), EC 4.1.1.19
   L-Arginine + H+ → CO2 + Agmatine  (cytosol)
   Genes: ECHVI_RS12070
   KEGG R00566

16. Agmatine amidinohydrolase (rxn00858_c0), EC 3.5.3.11
   H2O + Agmatine → Urea + Putrescine  (cytosol)
   Genes: ECHVI_RS15275
   KEGG R01157

17. L-Arginine amidinohydrolase (rxn00394_c0), EC 3.5.3.1
   H2O + L-Arginine → Ornithine + Urea  (cytosol)
   Genes: ECHVI_RS12040
   KEGG R00551

18. N2-Acetyl-L-ornithine amidohydrolase (rxn00469_c0), EC 3.5.1.14, 3.5.1.16
   H2O + N-Acetylornithine ⇌ Acetate + Ornithine  (cytosol)
   Genes: ECHVI_RS18720
   KEGG R00669

19. Carbamoyl-phosphate:L-ornithine carbamoyltransferase (rxn01019_c0), EC 2.1.3.3
   Ornithine + Carbamoylphosphate → Phosphate + H+ + Citrulline  (cytosol)
   Genes: ECHVI_RS18710
   KEGG R01398

20. L-ornithine carboxy-lyase (putrescine-forming) (rxn00470_c0), EC 4.1.1.17
   Ornithine + H+ → CO2 + Putrescine  (cytosol)
   KEGG R00670

21. 4-Aminobutyraldehyde:NAD+ oxidoreductase (rxn01459_c0), EC 1.2.1.3
   H2O + NADP + 4-Aminobutanal → NADPH + 2 H+ + GABA  (cytosol)
   Genes: ECHVI_RS02330 and ECHVI_RS08250 and ECHVI_RS07330
   KEGG R01986

22. 4-aminobutanal:NAD+ 1-oxidoreductase (rxn01851_c0), EC 1.2.1.-, 1.2.1.19, 1.2.1.3
   H2O + NAD + 4-Aminobutanal → NADH + 2 H+ + GABA  (cytosol)
   Genes: ECHVI_RS02330 and ECHVI_RS08250 and ECHVI_RS07330
   KEGG R02549

23. Urea-1-carboxylate amidohydrolase (rxn00002_c0), EC 3.5.1.54
   H2O + 3 H+ + Allophanate → 2 CO2 + 2 NH3  (cytosol)
   Genes: ECHVI_RS14680 and ECHVI_RS14685
   KEGG R00005

Genes: ECHVI_RS19215, ECHVI_RS20510, ECHVI_RS12840, ECHVI_RS19605, ECHVI_RS05315, ECHVI_RS19225, ECHVI_RS00575, ECHVI_RS18705, ECHVI_RS12070, ECHVI_RS18715, ECHVI_RS12040, ECHVI_RS12845, ECHVI_RS12095, ECHVI_RS18720, ECHVI_RS15275, ECHVI_RS02330, ECHVI_RS08250, ECHVI_RS07330, ECHVI_RS12835, ECHVI_RS02790, ECHVI_RS18700, ECHVI_RS06330, ECHVI_RS14680, ECHVI_RS14685, ECHVI_RS18710